One subsystem of Burkholderia pseudomallei K96243 SEED model (ModelSEED/ProjectNotebooks), a genome-scale metabolic model of Burkholderia pseudomallei K96243: 3 reactions and 9 genes.

reaction | equation | compartment | EC | gene rule | PMID
3-Phospho-D-glycerate:NAD+ 2-oxidoreductase | NAD + 3-Phosphoglycerate <-> NADH + H+ + 3-Phosphonooxypyruvate | cytosol | 1.1.1.95 | (peg.1388) or (peg.2639) or (peg.2720) or (peg.3599) | -
3-Phosphoserine:2-oxoglutarate aminotransferase | 2-Oxoglutarate + phosphoserine <-> L-Glutamate + 3-Phosphonooxypyruvate | cytosol | 2.6.1.52 | (peg.4456) or (peg.4865) | -
L-O-Phosphoserine phosphohydrolase | H2O + phosphoserine -> Phosphate + L-Serine + H+ | cytosol | 3.1.3.3 | (peg.3099) or (peg.4395) or (peg.5530) | -

Genes: peg.1388, peg.2639, peg.2720, peg.3599, peg.4456, peg.4865, peg.3099, peg.4395, peg.5530

Subsystem: Serine Biosynthesis